Arginine and proline metabolism in Bacillus cereus BAG4X2 1
Subsystem of AGORA2 Bacillus cereus BAG4X2 1, a genome-scale metabolic model of Bacillus cereus BAG4X2 1, version 2.01. It holds 50 reactions and 86 genes.

- 5-Deoxyadenosine + H2O → 5-deoxyribose + Adenine in the cytosol. 5-deoxyadenosine nuclosidase, no gene assigned.
- N(2)-acetyl-L-ornithine + 2-Oxoglutarate ⇌ 2-acetamido-5-oxopentanoate + L-glutamate in the cytosol. acetylornithine transaminase (EC 2.6.1.11), encoded by 1053187.3.1474_7.peg. MetaNetX MNXR30610.
- ATP + L-glutamate → ADP + L-Glutamate 5-phosphate in the cytosol. glutamate 5-kinase (EC 2.7.2.11), encoded by 1053187.3.2610.peg. MetaNetX MNXR32778.
- L-Glutamate 5-phosphate + H+ + NADPH ⇌ L-Glutamate 5-semialdehyde + NADP+ + phosphate in the cytosol. Glutamate-5-semialdehyde dehydrogenase, reversible (EC 1.2.1.41), encoded by 1053187.3.2611.peg. MetaNetX MNXR2454.
- N(2)-acetyl-L-ornithine + L-glutamate ⇌ N-acetyl-L-glutamate(2-) + Ornithine in the cytosol. ornithine transacetylase (EC 2.3.1.35), encoded by 1053187.3.3308_17.peg. MetaNetX MNXR32051.
- N-acetyl-L-glutamate(2-) + ATP → N-acetyl-L-gamma-glutamyl phosphate(3-) + ADP in the cytosol. acetylglutamate kinase (EC 2.7.2.8), encoded by 1053187.3.1475_19_1.peg. MetaNetX MNXR382.
- 4-Aminobutanoate + L-arginine ⇌ 4-Guanidinobutanoate + Ornithine in the cytosol. L-Arginine:glycine amidinotransferase, encoded by IEA_RS25800 or IEA_RS11250.
- 4-Guanidinobutanoate + H2O ⇌ 4-Aminobutanoate + Urea in the cytosol. 4-Guanidinobutanoate amidinohydrolase, encoded by IEA_RS05565.
- Ornithine → Ammonium + L-proline in the cytosol. ornithine cyclodeaminase (EC 4.3.1.12), encoded by 1053187.3.4596.peg. MetaNetX MNXR83536.
- NADP+ + L-proline ⇌ 1-Pyrroline-5-carboxylate + 2 H+ + NADPH in the cytosol. L-ProlineNADP+ 5-oxidoreductase (EC 1.5.1.2), encoded by (WP_001041316.1 or IEA_RS23635 or WP_000956246.1 or WP_001041312.1 or WP_000027277.1 or IEA_RS07360 or IEA_RS12945 or IEA_RS27270) or IEA_RS06350. MetaNetX MNXR7299.
- 2-Oxoglutarate + O2 + L-proline → trans-4-hydroxy-L-proline + CO2 + Succinate in the cytosol. L-Proline,2-oxoglutarate:oxygen oxidoreductase (4-hydroxylating) (EC 1.14.11.2), encoded by IEA_RS06870. MetaNetX MNXR84019.
- trans-4-hydroxy-L-proline ⇌ cis-4-Hydroxy-D-proline in the cytosol. trans-4-Hydroxy-L-proline 2-epimerase (EC 5.1.1.8), encoded by IEA_RS13730. MetaNetX MNXR85052.
- cis-4-Hydroxy-D-proline + O2 → 1-Pyrroline-4-hydroxy-2-carboxylate + Hydrogen peroxide + H+ in the cytosol. cis-4-Hydroxy-D-proline:oxygen oxidoreductase (deaminating) (EC 1.4.3.3), encoded by IEA_RS13725. MetaNetX MNXR5468.
- 1-Pyrroline-4-hydroxy-2-carboxylate + H2O + H+ ⇌ 2,5-Dioxopentanoate + Ammonium in the cytosol. 1-Pyrroline-4-hydroxy-2-carboxylate aminohydrolase (decyclizing) (EC 3.5.4.22), encoded by IEA_RS13740 or IEA_RS07490. MetaNetX MNXR93752.
- trans-4-hydroxy-L-proline + FAD ⇌ L-1-Pyrroline-3-hydroxy-5-carboxylate + FADH2 + H+ in the cytosol. Proline dehydrogenase (trans-4-Hydroxy-L-proline) (EC 1.5.99.8), encoded by IEA_RS03050. MetaNetX MNXR85051.
- NAD+ + L-proline → 1-Pyrroline-5-carboxylate + 2 H+ + NADH in the cytosol. L-ProlineNAD+ 5-Oxidoreductase (EC 1.5.1.2, 1.5.99.8), encoded by WP_001041312.1 or WP_000956246.1 or IEA_RS23635 or WP_001041316.1 or IEA_RS27270 or IEA_RS12945 or IEA_RS07360 or WP_000027277.1. Rhea 14108; KEGG R01248; MetaNetX MNXR102303.
- FAD + L-proline → 1-Pyrroline-5-carboxylate + FADH2 + H+ in the cytosol. Proline Dehydrogenase (EC 1.5.-.-, 1.5.99.8), encoded by IEA_RS03050. KEGG R10507; MetaNetX MNXR103187.
- L-proline ⇌ D-proline in the cytosol. proline racemase (EC 5.1.1.4), encoded by (WP_000868664.1 or WP_001025533.1) or IEA_RS13730. MetaNetX MNXR5681.
- 2-Oxoglutarate + Ornithine → L-Glutamate 5-semialdehyde + L-glutamate in the cytosol. ornithine transaminase (EC 2.6.1.13), encoded by WP_000616647.1 or IEA_RS21555. MetaNetX MNXR32050.
- S-Adenosyl-L-methionine + H+ → S-Adenosylmethioninamine + CO2 in the cytosol. Adenosylmethionine Decarboxylase (EC 4.1.1.50), encoded by IEA_RS05165 or IEA_RS02160. Rhea 15984; KEGG R00178; MetaNetX MNXR95455.
- Allophanate + H2O + 3 H+ → 2 CO2 + 2 Ammonium in the cytosol. allophanate hydrolase (EC 3.5.1.54), encoded by IEA_RS12500 and IEA_RS12495. MetaNetX MNXR81667.
- 4-Guanidinobutanamide + H2O → 4-Guanidinobutanoate + Ammonium in the cytosol. amidase (EC 3.5.1.4), encoded by IEA_RS07870. MetaNetX MNXR81677.
- H2O + 2-Phenylacetamide → Ammonium + phenylacetate in the cytosol. amidase (EC 3.5.1.4), encoded by IEA_RS07870. MetaNetX MNXR81678.
- Acetamide + H2O → Acetate + Ammonium in the cytosol. amidase (EC 3.5.1.4), encoded by IEA_RS07870. MetaNetX MNXR81680.
- Acrylamide + H2O → acrylate + Ammonium in the cytosol. amidase (EC 3.5.1.4), encoded by IEA_RS07870. MetaNetX MNXR81681.
- L-arginine + H2O → L-citrulline + Ammonium in the cytosol. Arginine deiminase (EC 3.5.3.6), encoded by (IEA_RS24525 or WP_000682324.1) or (IEA_RS24525 or WP_000682324.1). MetaNetX MNXR81722.
- L-arginine + H+ → agmatinium(2+) + CO2 in the cytosol. arginine decarboxylase (EC 4.1.1.19), encoded by WP_001072284.1 or WP_000084886.1 or IEA_RS08265. MetaNetX MNXR778.
- agmatinium(2+) + H2O → N-Carbamoylputrescine + Ammonium in the cytosol. Agmantine deiminase (EC 3.5.3.12), encoded by WP_001169635.1 or WP_000758193.1 or WP_001244197.1. MetaNetX MNXR81576.
- agmatinium(2+) + H2O → Putrescine + Urea in the cytosol. agmatinase (EC 3.5.3.11), encoded by IEA_RS01355 or WP_001209829.1. MetaNetX MNXR558.
- Putrescine + Spermidine ⇌ trimethylenediaminium + Homospermidine in the cytosol. Spermidine:putrescine 4-aminobutyltransferase, encoded by (WP_000103909.1 or IEA_RS06710) or WP_000504768.1.
- 2 Putrescine ⇌ Homospermidine + Ammonium in the cytosol. Putrescine:putrescine 4-aminobutyltransferase (ammonia-forming), encoded by WP_000103909.1 or IEA_RS06710.
- 2-Oxoglutarate + Putrescine → 4-Aminobutanal + L-glutamate in the cytosol. Putrescine Transaminase (EC 2.6.1.29), encoded by WP_000537092.1 or IEA_RS20500. MetaNetX MNXR32288.
- ATP + CO2 + Ammonium ⇌ ADP + Carbamoyl phosphate + 2 H+ in the cytosol. Carbamate kinase (EC 2.7.2.2), encoded by WP_000113959.1 or IEA_RS24540. MetaNetX MNXR81878.
- N(2)-acetyl-L-ornithine + Carbamoyl phosphate → N-Acetyl-L-citrulline + phosphate in the cytosol. N-acetylornithine carbamoyltransferase (EC 2.1.3.9), encoded by IEA_RS09830 or WP_000193008.1 or IEA_RS11240 or WP_000019759.1. MetaNetX MNXR8742.
- creatinine + H2O + H+ ⇌ N-Methylhydantoin + Ammonium in the cytosol. Creatinine iminohydrolase, encoded by IEA_RS07480.
- 2-Oxoglutarate + erythro-4-hydroxy-L-glutamate(1-) → 4-hydroxy-2-oxoglutarate(2-) + L-glutamate in the cytosol. L-Erythro-4-Hydroxyglutamate:2-Oxoglutarate Aminotransferase (EC 2.6.1.1), encoded by IEA_RS09305 or IEA_RS17655 or WP_000761566.1 or IEA_RS12625 or IEA_RS19560. MetaNetX MNXR33771.
- gamma-glutamyl-gamma-butyraldehyde + H2O + NADP+ ⇌ gamma-glutamyl-gamma aminobutyric acid + 2 H+ + NADPH in the cytosol. gamma-glutamyl-gamma aminobutyric acid dehydrogenase (EC 1.2.1.-), encoded by IEA_RS09075 or WP_000414844.1 or IEA_RS15705 or WP_000039420.1. MetaNetX MNXR2598.
- gamma-glutamyl-gamma aminobutyric acid + H2O → 4-Aminobutanoate + L-glutamate in the cytosol. gamma-glutamyl-gamma-aminobutyric acid hydrolase (EC 3.5.1.94), encoded by WP_002104523.1.
- gamma-glutamyl-gamma-butyraldehyde + H2O + NAD+ ⇌ gamma-glutamyl-gamma aminobutyric acid + 2 H+ + NADH in the cytosol. Gamma-glutamyl-gamma aminobutyric acid dehydrogenase, NAD (EC 1.2.1.-), encoded by WP_000039420.1 or IEA_RS09075 or IEA_RS15705 or WP_000414844.1. MetaNetX MNXR85589.
- ATP + Reduced glutathione + Spermidine → ADP + Glutathionylspermidine + H+ + phosphate in the cytosol. Glutathionylspermidine synthetase (EC 6.3.1.8), encoded by WP_000084944.1 or WP_000287862.1. MetaNetX MNXR2823.
- S-Adenosyl-L-methionine + [Myeline basic protein] L-arginine ⇌ S-Adenosyl-L-homocysteine + H+ + [Myeline basic protein] N(omega)-methyl-L-arginine in the cytosol. S-Adenosyl-L-methionine:[myelin-basic-protein]-arginine N-omega methyltransferase, encoded by WP_000649707.1.
- 5-Methylthioadenosine + H2O → 5-Methylthio-D-ribose + Adenine in the cytosol. methylthioadenosine nucleosidase (EC 3.2.2.16), encoded by (IEA_RS18375 or IEA_RS15160 or WP_000742448.1 or IEA_RS06130 or IEA_RS13560) and (IEA_RS18375 or IEA_RS15160 or IEA_RS06130 or WP_000215736.1 or IEA_RS13560). MetaNetX MNXR3638.
- 5-Methylthio-D-ribose + ATP → 5-Methylthio-5-deoxy-D-ribose 1-phosphate + ADP + H+ in the cytosol. 5-methylthioribose kinase (EC 2.7.1.100), encoded by (IEA_RS07875 or IEA_RS24395) or (WP_000033270.1 or WP_000542699.1). MetaNetX MNXR3651.
- 5-Methylthio-5-deoxy-D-ribose 1-phosphate ⇌ 5-Methylthio-5-deoxy-D-ribulose 1-phosphate in the cytosol. 5-Methylthioribose-1-Phosphate Isomerase (EC 5.3.1.23), encoded by IEA_RS24400 or IEA_RS07880. Rhea 19992; KEGG R04420; MetaNetX MNXR101759.
- 5-Methylthio-5-deoxy-D-ribulose 1-phosphate → 2,3-diketo-5-methylthio-1-phosphopentane + H2O in the cytosol. 5-Methylthio-5-Deoxy-D-Ribulose 1-Phosphate Dehydratase (EC 4.2.1.109), encoded by IEA_RS07850 or WP_000811318.1. Rhea 15552; KEGG R07392; MetaNetX MNXR101445.
- L-arginine + H+ + NADPH + O2 → H2O + NADP+ + N-(omega)-Hydroxyarginine in the cytosol. Nitric Oxide Synthase (Intermediate Forming) (EC 1.14.13.39), encoded by IEA_RS00980 or WP_000047638.1. MetaNetX MNXR102006.
- NADPH + 2 N-(omega)-Hydroxyarginine + 2 O2 → 2 L-citrulline + 2 H2O + H+ + NADP+ + 2 Nitric oxide in the cytosol. N-(omega)-Hydroxyarginine,NADPH:oxygen oxidoreductase (nitric-oxide-forming) (EC 1.14.13.165), encoded by IEA_RS00980 or WP_000047638.1. MetaNetX MNXR79457.
- 2 H2O + 2 H+ + N2-Succinyl-L-arginine → CO2 + 2 Ammonium + N2-Succinyl-L-ornithine in the cytosol. Succinylarginine dihydrolase (EC 2.6.1.69), encoded by WP_000682324.1 or IEA_RS24525. MetaNetX MNXR84149.
- Acetyl-CoA + Spermidine → N(1)-acetylspermidinium(2+) + CoA + H+ in the cytosol. Spermidine acetyltransferase (EC 2.3.1.57), encoded by WP_000076822.1 or IEA_RS02715. MetaNetX MNXR104491.
- Acetyl-CoA + Spermidine → CoA + H+ + N(8)-acetylspermidinium(2+) in the cytosol. Spermidine acetyltransferase (N8) (EC 2.3.1.57, 2.6.1.29), encoded by WP_000076822.1 or IEA_RS02715. MetaNetX MNXR104492.

Genes: IEA_RS13740, IEA_RS07490, IEA_RS05565, IEA_RS13730, IEA_RS13725, 1053187.3.1475_19_1.peg, IEA_RS09830, WP_000193008.1, IEA_RS11240, WP_000019759.1, 1053187.3.1474_7.peg, IEA_RS05165, IEA_RS02160, WP_001169635.1, WP_000758193.1, WP_001244197.1, IEA_RS01355, WP_001209829.1, IEA_RS12500, IEA_RS12495, IEA_RS07870, IEA_RS25800, IEA_RS11250, IEA_RS24525, WP_000682324.1, WP_001072284.1, WP_000084886.1, IEA_RS08265, WP_000113959.1, IEA_RS24540, IEA_RS07480, IEA_RS09305, IEA_RS17655, WP_000761566.1, IEA_RS12625, IEA_RS19560, 1053187.3.2611.peg, IEA_RS09075, WP_000414844.1, IEA_RS15705, WP_000039420.1, WP_002104523.1, 1053187.3.2610.peg, WP_000084944.1, WP_000287862.1, WP_000649707.1, IEA_RS07850, WP_000811318.1, IEA_RS18375, IEA_RS15160, WP_000742448.1, IEA_RS06130, IEA_RS13560, WP_000215736.1, IEA_RS24400, IEA_RS07880, IEA_RS07875, IEA_RS24395, WP_000033270.1, WP_000542699.1, IEA_RS00980, WP_000047638.1, 1053187.3.4596.peg, WP_000616647.1, IEA_RS21555, 1053187.3.3308_17.peg, WP_001041316.1, IEA_RS23635, WP_000956246.1, WP_001041312.1, WP_000027277.1, IEA_RS07360, IEA_RS12945, IEA_RS27270, IEA_RS06350, IEA_RS06870, IEA_RS03050, WP_000868664.1, WP_001025533.1, WP_000103909.1, IEA_RS06710, WP_000504768.1, WP_000537092.1, IEA_RS20500, WP_000076822.1, IEA_RS02715